A KEGG organism pathway
Organism: Frateuria edaphi (Prokaryotes > Bacteria > other Gammaproteobacteria > Frateuria) (part 4 of 7)
Projected from a reference pathway through KEGG orthologs, so not all of it need apply to this organism.

Reaction sequence 52 (genes listed for only part of it)
Step 7: 2,3,2'3'-Tetrakis(3-hydroxytetradecanoyl)-D-glucosaminyl-1,6-beta-D-glucosamine 1,4'-bisphosphate <=> 3-Deoxy-D-manno-octulosonyl-lipid IV(A). 2,3,2'3'-Tetrakis(3-hydroxytetradecanoyl)-D-glucosaminyl-1,6-beta-D-glucosamine 1,4'-bisphosphate + CMP-3-deoxy-D-manno-octulosonate <=> 3-Deoxy-D-manno-octulosonyl-lipid IV(A) + CMP (R04658, EC 2.4.99.12). Catalysed by 3-deoxy-D-manno-octulosonic-acid transferase: waaA (LQ772_14560).
Step 8: 3-Deoxy-D-manno-octulosonyl-lipid IV(A) <=> KDO2-lipid IVA. 3-Deoxy-D-manno-octulosonyl-lipid IV(A) + CMP-3-deoxy-D-manno-octulosonate <=> KDO2-lipid IVA + CMP (R05074, EC 2.4.99.13). Catalysed by 3-deoxy-D-manno-octulosonic-acid transferase: waaA.
Step 9: KDO2-lipid IVA <=> Lauroyl-KDO2-lipid IV(A). Dodecanoyl-[acyl-carrier protein] + KDO2-lipid IVA <=> Lauroyl-KDO2-lipid IV(A) + Acyl-carrier protein (R05146, EC 2.3.1.241). Catalysed by Kdo2-lipid IVA lauroyltransferase/acyltransferase: LQ772_00090, lpxL (LQ772_14565).
Step 10: Lauroyl-KDO2-lipid IV(A) <=> KDO2-lipid A. Reaction R05075. No gene is listed for this step.

Reaction sequence 53 (genes listed for only part of it)
Step 1: Acetyl-CoA <=> Pyruvate. Reaction R01196 or R10866. No gene is listed for this step.
Step 2: Pyruvate <=> Phosphoenolpyruvate. ATP + Pyruvate + H2O <=> AMP + Phosphoenolpyruvate + Orthophosphate (R00199, EC 2.7.9.2). Catalysed by pyruvate, water dikinase: ppsA (LQ772_09195).
Step 3: Phosphoenolpyruvate <=> Oxaloacetate. Orthophosphate + Oxaloacetate <=> H2O + Phosphoenolpyruvate + CO2 (R00345, EC 4.1.1.31). Catalysed by phosphoenolpyruvate carboxylase: ppc (LQ772_01905).
Step 4: Oxaloacetate <=> (S)-Malate. Reaction R00342 (LQ772_10745), as in step 10 of reaction sequence 3.
Step 5: (S)-Malate <=> Fumarate. Reaction R01082 (LQ772_02810, LQ772_09680), as in step 9 of reaction sequence 3.
Step 6: Fumarate <=> Succinate. Reaction R02164 (sdhA, LQ772_07135, sdhC, sdhD), as in step 8 of reaction sequence 3.
Step 7: Succinate <=> Succinyl-CoA. Reaction R00405 (sucD, sucC), as in step 7 of reaction sequence 3.
Step 8: Succinyl-CoA <=> 2-Oxoglutarate. Reaction R01197. No gene is listed for this step.
Step 9: 2-Oxoglutarate <=> Isocitrate. Reaction R00267 (LQ772_15615), as in step 3 of reaction sequence 3.
Step 10: Isocitrate <=> cis-Aconitate. Reaction R01900 (acnA), as in step 2 of reaction sequence 3.
Step 11: cis-Aconitate <=> Citrate. Reaction R01325 (acnA), as in step 2 of reaction sequence 3.
Step 12: Citrate <=> (3S)-Citryl-CoA. Reaction R01322. No gene is listed for this step.
Step 13: (3S)-Citryl-CoA <=> Oxaloacetate + Acetyl-CoA. Reaction R00354. No gene is listed for this step.

Reaction sequence 54 (genes listed for only part of it)
Step 1: Chorismate <=> 4-Hydroxybenzoate. 4-Hydroxybenzoate + Pyruvate <=> Chorismate (R01302, EC 4.1.3.40). Catalysed by chorismate lyase / 3-hydroxybenzoate synthase: LQ772_00300.
Step 2: 4-Hydroxybenzoate + all-trans-Polyprenyl diphosphate <=> 4-Hydroxy-3-polyprenylbenzoate. all-trans-Polyprenyl diphosphate + 4-Hydroxybenzoate <=> 4-Hydroxy-3-polyprenylbenzoate + Diphosphate (R05000, EC 2.5.1.39). Catalysed by 4-hydroxybenzoate polyprenyltransferase: ubiA (LQ772_16205).
Step 3: 4-Hydroxy-3-polyprenylbenzoate <=> 2-Polyprenylphenol. 2-Polyprenylphenol + CO2 <=> 4-Hydroxy-3-polyprenylbenzoate (R04985, EC 4.1.1.98). Catalysed by 4-hydroxy-3-polyprenylbenzoate decarboxylase: LQ772_08260.
Step 4: 2-Polyprenylphenol <=> 2-Polyprenyl-6-hydroxyphenol. Reaction R08768. No gene is listed for this step.
Step 5: 2-Polyprenyl-6-hydroxyphenol <=> 2-Polyprenyl-6-methoxyphenol. 2-Polyprenyl-6-hydroxyphenol + S-Adenosyl-L-methionine <=> 2-Polyprenyl-6-methoxyphenol + S-Adenosyl-L-homocysteine (R08769, EC 2.1.1.222). Catalysed by 2-polyprenyl-6-hydroxyphenyl methylase / 3-demethylubiquinone-9 3-methyltransferase: ubiG (LQ772_05280).
Step 6: 2-Polyprenyl-6-methoxyphenol <=> 2-Methoxy-6-all-trans-polyprenyl-1,4-benzoquinol. 2-Polyprenyl-6-methoxyphenol + Oxygen <=> 2-Methoxy-6-all-trans-polyprenyl-1,4-benzoquinol + H2O (R12658, EC 1.14.13.-). Catalysed by 2-octaprenyl-6-methoxyphenol hydroxylase: ubiH (LQ772_02180).
Step 7: 2-Methoxy-6-all-trans-polyprenyl-1,4-benzoquinol <=> 5-Methoxy-2-methyl-3-(all-trans-polyprenyl)benzene-1,4-diol. S-Adenosyl-L-methionine + 2-Methoxy-6-all-trans-polyprenyl-1,4-benzoquinol <=> S-Adenosyl-L-homocysteine + 5-Methoxy-2-methyl-3-(all-trans-polyprenyl)benzene-1,4-diol (R09737, EC 2.1.1.201). Catalysed by demethylmenaquinone methyltransferase / 2-methoxy-6-polyprenyl-1,4-benzoquinol methylase: ubiE (LQ772_00470).
Step 8: 5-Methoxy-2-methyl-3-(all-trans-polyprenyl)benzene-1,4-diol <=> 3-Demethylubiquinol. 5-Methoxy-2-methyl-3-(all-trans-polyprenyl)benzene-1,4-diol + Reduced acceptor + Oxygen <=> 3-Demethylubiquinol + Acceptor + H2O (R12067, EC 1.14.99.60). Catalysed by 3-demethoxyubiquinol 3-hydroxylase: LQ772_02185; 3-demethoxyubiquinol 3-hydroxylase: coq7 (LQ772_01335), LQ772_05930.
Step 9: 3-Demethylubiquinol <=> Ubiquinol. S-Adenosyl-L-methionine + 3-Demethylubiquinol <=> S-Adenosyl-L-homocysteine + Ubiquinol (R12657, EC 2.1.1.64). Catalysed by 2-polyprenyl-6-hydroxyphenyl methylase / 3-demethylubiquinone-9 3-methyltransferase: ubiG.

Reaction sequence 55 (genes listed for only part of it)
Step 1: L-Aspartate <=> 4-Phospho-L-aspartate. Reaction R00480 (LQ772_02815), as in step 1 of reaction sequence 10.
Step 2: 4-Phospho-L-aspartate <=> L-Aspartate 4-semialdehyde. Reaction R02291 (LQ772_06115), as in step 2 of reaction sequence 10.
Step 3: L-Aspartate 4-semialdehyde <=> L-Homoserine. Reaction R01773 (LQ772_13250), as in step 3 of reaction sequence 25. Alternatively: Reaction R01775 (LQ772_13250), as in step 3 of reaction sequence 25.
Step 4: L-Homoserine <=> O-Succinyl-L-homoserine. Succinyl-CoA + L-Homoserine <=> CoA + O-Succinyl-L-homoserine (R01777, EC 2.3.1.46). Catalysed by homoserine O-acetyltransferase/O-succinyltransferase: LQ772_07770, LQ772_13260.
Step 5: O-Succinyl-L-homoserine <=> L-Cystathionine. O-Succinyl-L-homoserine + L-Cysteine <=> L-Cystathionine + Succinate (R03260, EC 2.5.1.48). Catalysed by cystathionine gamma-synthase: metB (LQ772_13255).
Step 6: From the product of step 3: L-Homoserine <=> O-Phospho-L-homoserine. Reaction R01771 (LQ772_16180), as in step 4 of reaction sequence 25.
Step 7: O-Phospho-L-homoserine <=> L-Cystathionine. Reaction R13363. No gene is listed for this step.
Step 8: L-Cystathionine <=> L-Homocysteine. Reaction R01286. No gene is listed for this step.
Step 9: L-Homocysteine <=> L-Methionine. 5-Methyltetrahydrofolate + L-Homocysteine <=> Tetrahydrofolate + L-Methionine (R00946, EC 2.1.1.13). Catalysed by 5-methyltetrahydrofolate--homocysteine methyltransferase: LQ772_10260, metH (LQ772_10265).

Reaction sequence 56 (genes listed for only part of it)
Step 1: D-Glyceraldehyde 3-phosphate + Pyruvate <=> 1-Deoxy-D-xylulose 5-phosphate. Pyruvate + D-Glyceraldehyde 3-phosphate <=> 1-Deoxy-D-xylulose 5-phosphate + CO2 (R05636, EC 2.2.1.7). Catalysed by 1-deoxy-D-xylulose-5-phosphate synthase: dxs (LQ772_02370).
Step 2: 1-Deoxy-D-xylulose 5-phosphate <=> 2-C-Methyl-D-erythritol 4-phosphate. 2-C-Methyl-D-erythritol 4-phosphate + NADP+ <=> 1-Deoxy-D-xylulose 5-phosphate + NADPH + H+ (R05688, EC 1.1.1.267). Catalysed by 1-deoxy-D-xylulose-5-phosphate reductoisomerase: LQ772_12725.
Step 3: 2-C-Methyl-D-erythritol 4-phosphate <=> 4-(Cytidine 5'-diphospho)-2-C-methyl-D-erythritol. 2-C-Methyl-D-erythritol 4-phosphate + CTP <=> 4-(Cytidine 5'-diphospho)-2-C-methyl-D-erythritol + Diphosphate (R05633, EC 2.7.7.60). Catalysed by 2-C-methyl-D-erythritol 4-phosphate cytidylyltransferase: ispD (LQ772_07370).
Step 4: 4-(Cytidine 5'-diphospho)-2-C-methyl-D-erythritol <=> 2-Phospho-4-(cytidine 5'-diphospho)-2-C-methyl-D-erythritol. 4-(Cytidine 5'-diphospho)-2-C-methyl-D-erythritol + ATP <=> 2-Phospho-4-(cytidine 5'-diphospho)-2-C-methyl-D-erythritol + ADP (R05634, EC 2.7.1.148). Catalysed by 4-diphosphocytidyl-2-C-methyl-D-erythritol kinase: ispE (LQ772_03750).
Step 5: 2-Phospho-4-(cytidine 5'-diphospho)-2-C-methyl-D-erythritol <=> 2-C-Methyl-D-erythritol 2,4-cyclodiphosphate. 2-Phospho-4-(cytidine 5'-diphospho)-2-C-methyl-D-erythritol <=> 2-C-Methyl-D-erythritol 2,4-cyclodiphosphate + CMP (R05637, EC 4.6.1.12). Catalysed by 2-C-methyl-D-erythritol 2,4-cyclodiphosphate synthase: ispF (LQ772_07375).
Step 6: 2-C-Methyl-D-erythritol 2,4-cyclodiphosphate <=> 1-Hydroxy-2-methyl-2-butenyl 4-diphosphate. 2-C-Methyl-D-erythritol 2,4-cyclodiphosphate + 2 Reduced ferredoxin <=> 1-Hydroxy-2-methyl-2-butenyl 4-diphosphate + H2O + 2 Oxidized ferredoxin (R08689, EC 1.17.7.1). Catalysed by (E)-4-hydroxy-3-methylbut-2-enyl-diphosphate synthase: ispG (LQ772_06490). Alternatively: 1-Hydroxy-2-methyl-2-butenyl 4-diphosphate + H2O + Oxidized flavodoxin <=> 2-C-Methyl-D-erythritol 2,4-cyclodiphosphate + Reduced flavodoxin (R10859, EC 1.17.7.3). Catalysed by (E)-4-hydroxy-3-methylbut-2-enyl-diphosphate synthase: ispG.
Step 7: 1-Hydroxy-2-methyl-2-butenyl 4-diphosphate <=> Isopentenyl diphosphate. 1-Hydroxy-2-methyl-2-butenyl 4-diphosphate + 2 Reduced ferredoxin + 2 H+ <=> Isopentenyl diphosphate + 2 Oxidized ferredoxin + H2O (R05884, EC 1.17.7.4). Catalysed by 4-hydroxy-3-methylbut-2-en-1-yl diphosphate reductase: ispH (LQ772_10330).
Step 8: Isopentenyl diphosphate <=> Dimethylallyl diphosphate. Reaction R01123. No gene is listed for this step.

Reaction sequence 57
Step 1: Chorismate <=> 4-Hydroxybenzoate. Reaction R01302 (LQ772_00300), as in step 1 of reaction sequence 54.
Step 2: 4-Hydroxybenzoate + all-trans-Polyprenyl diphosphate <=> 4-Hydroxy-3-polyprenylbenzoate. Reaction R05000 (ubiA), as in step 2 of reaction sequence 54.
Step 3: 4-Hydroxy-3-polyprenylbenzoate <=> 2-Polyprenylphenol. Reaction R04985 (LQ772_08260), as in step 3 of reaction sequence 54.
Step 4: 2-Polyprenylphenol <=> 2-Polyprenyl-6-hydroxyphenol. 2-Polyprenylphenol + Prephenate + Acceptor <=> 2-Polyprenyl-6-hydroxyphenol + Phenylpyruvate + CO2 + Reduced acceptor (R13439, EC 1.97.1.15). Catalysed by 2-(all-trans-polyprenyl)phenol 6-hydroxylase (prephenate) UbiU: LQ772_08275; 2-(all-trans-polyprenyl)phenol 6-hydroxylase (prephenate) UbiV: LQ772_08280.
Step 5: 2-Polyprenyl-6-hydroxyphenol <=> 2-Polyprenyl-6-methoxyphenol. Reaction R08769 (ubiG), as in step 5 of reaction sequence 54.
Step 6: 2-Polyprenyl-6-methoxyphenol <=> 2-Methoxy-6-all-trans-polyprenyl-1,4-benzoquinol. 2-Polyprenyl-6-methoxyphenol + Prephenate + Acceptor <=> 2-Methoxy-6-all-trans-polyprenyl-1,4-benzoquinol + Phenylpyruvate + CO2 + Reduced acceptor (R13440, EC 1.97.1.15). Catalysed by 2-(all-trans-polyprenyl)phenol 6-hydroxylase (prephenate) UbiU: LQ772_08275; 2-(all-trans-polyprenyl)phenol 6-hydroxylase (prephenate) UbiV: LQ772_08280.
Step 7: 2-Methoxy-6-all-trans-polyprenyl-1,4-benzoquinol <=> 5-Methoxy-2-methyl-3-(all-trans-polyprenyl)benzene-1,4-diol. Reaction R09737 (ubiE), as in step 7 of reaction sequence 54.
Step 8: 5-Methoxy-2-methyl-3-(all-trans-polyprenyl)benzene-1,4-diol <=> 3-Demethylubiquinol. 5-Methoxy-2-methyl-3-(all-trans-polyprenyl)benzene-1,4-diol + Prephenate + Acceptor <=> 3-Demethylubiquinol + Phenylpyruvate + CO2 + Reduced acceptor (R13441, EC 1.97.1.15). Catalysed by 2-(all-trans-polyprenyl)phenol 6-hydroxylase (prephenate) UbiU: LQ772_08275; 2-(all-trans-polyprenyl)phenol 6-hydroxylase (prephenate) UbiV: LQ772_08280.
Step 9: 3-Demethylubiquinol <=> Ubiquinol. Reaction R12657 (ubiG), as in step 9 of reaction sequence 54.

Reaction sequence 58 (genes listed for only part of it)
Step 1: L-Tryptophan <=> L-Formylkynurenine. L-Tryptophan + Oxygen <=> L-Formylkynurenine (R00678, EC 1.13.11.11). Catalysed by tryptophan 2,3-dioxygenase: LQ772_13870.
Step 2: L-Formylkynurenine <=> L-Kynurenine. Reaction R01959. No gene is listed for this step.
Step 3: L-Kynurenine <=> 3-Hydroxy-L-kynurenine. L-Kynurenine + Oxygen + NADPH + H+ <=> 3-Hydroxy-L-kynurenine + NADP+ + H2O (R01960, EC 1.14.13.9). Catalysed by kynurenine 3-monooxygenase: LQ772_07825.
Step 4: 3-Hydroxy-L-kynurenine <=> 3-Hydroxyanthranilate. 3-Hydroxy-L-kynurenine + H2O <=> 3-Hydroxyanthranilate + L-Alanine (R02668, EC 3.7.1.3). Catalysed by kynureninase: kynU (LQ772_05375).
Step 5: 3-Hydroxyanthranilate <=> 2-Amino-3-carboxymuconate semialdehyde. 3-Hydroxyanthranilate + Oxygen <=> 2-Amino-3-carboxymuconate semialdehyde (R02665, EC 1.13.11.6). Catalysed by 3-hydroxyanthranilate 3,4-dioxygenase: LQ772_07330.
Step 6: 2-Amino-3-carboxymuconate semialdehyde <=> Quinolinate. Quinolinate + H2O <=> 2-Amino-3-carboxymuconate semialdehyde (R04293). Non-enzymatic.
Step 7: Quinolinate <=> Nicotinate D-ribonucleotide. Reaction R03348 (nadC), as in step 3 of reaction sequence 31.
Step 8: Nicotinate D-ribonucleotide <=> Deamino-NAD+. Reaction R03005 (nadD), as in step 4 of reaction sequence 31.
Step 9: Deamino-NAD+ <=> NAD+. Reaction R00257 (LQ772_13085), as in step 5 of reaction sequence 31.

Reaction sequence 59
Step 1: L-Glutamine <=> Carbamoyl phosphate. 2 ATP + L-Glutamine + HCO3- + H2O <=> 2 ADP + Orthophosphate + L-Glutamate + Carbamoyl phosphate (R00575, EC 6.3.5.5). Catalysed by carbamoyl-phosphate synthase large subunit: carB (LQ772_07025); carbamoyl-phosphate synthase small subunit: carA (LQ772_07020).
Step 2: Carbamoyl phosphate <=> N-Carbamoyl-L-aspartate. Carbamoyl phosphate + L-Aspartate <=> Orthophosphate + N-Carbamoyl-L-aspartate (R01397, EC 2.1.3.2). Catalysed by aspartate carbamoyltransferase catalytic subunit: LQ772_04245.
Step 3: N-Carbamoyl-L-aspartate <=> (S)-Dihydroorotate. (S)-Dihydroorotate + H2O <=> N-Carbamoyl-L-aspartate (R01993, EC 3.5.2.3). Catalysed by dihydroorotase: pyrC (LQ772_11460).
Step 4: (S)-Dihydroorotate <=> Orotate. (S)-Dihydroorotate + Quinone <=> Orotate + Hydroquinone (R01868, EC 1.3.5.2). Catalysed by dihydroorotate dehydrogenase: LQ772_07640.
Step 5: Orotate + 5-Phospho-alpha-D-ribose 1-diphosphate <=> Orotidine 5'-phosphate. Orotidine 5'-phosphate + Diphosphate <=> Orotate + 5-Phospho-alpha-D-ribose 1-diphosphate (R01870, EC 2.4.2.10). Catalysed by orotate phosphoribosyltransferase: pyrE (LQ772_16410).
Step 6: Orotidine 5'-phosphate <=> UMP. Orotidine 5'-phosphate <=> UMP + CO2 (R00965, EC 4.1.1.23). Catalysed by orotidine-5'-phosphate decarboxylase: pyrF (LQ772_13025).

Reaction sequence 60 (genes listed for only part of it)
Step 1: L-Tryptophan <=> L-Formylkynurenine. Reaction R00678 (LQ772_13870), as in step 1 of reaction sequence 58.
Step 2: L-Formylkynurenine <=> L-Kynurenine. Reaction R01959. No gene is listed for this step.
Step 3: L-Kynurenine <=> 3-Hydroxy-L-kynurenine. Reaction R01960 (LQ772_07825), as in step 3 of reaction sequence 58.
Step 4: 3-Hydroxy-L-kynurenine <=> 3-Hydroxyanthranilate. Reaction R02668 (kynU), as in step 4 of reaction sequence 58.
Step 5: 3-Hydroxyanthranilate <=> 2-Amino-3-carboxymuconate semialdehyde. Reaction R02665 (LQ772_07330), as in step 5 of reaction sequence 58.
Step 6: 2-Amino-3-carboxymuconate semialdehyde <=> 2-Aminomuconate semialdehyde. 2-Amino-3-carboxymuconate semialdehyde <=> 2-Aminomuconate semialdehyde + CO2 (R04323, EC 4.1.1.45). Catalysed by aminocarboxymuconate-semialdehyde decarboxylase: LQ772_05385.
Step 7: 2-Aminomuconate semialdehyde <=> 2-Aminomuconate. 2-Aminomuconate semialdehyde + NAD+ + H2O <=> 2-Aminomuconate + H+ + NADH (R03889, EC 1.2.1.32). Catalysed by aminomuconate-semialdehyde/2-hydroxymuconate-6-semialdehyde dehydrogenase: LQ772_10970.

Reaction sequence 61 (genes listed for only part of it)
Step 1: D-Erythrose 4-phosphate <=> 4-Phospho-D-erythronate. Reaction R01825. No gene is listed for this step.
Step 2: 4-Phospho-D-erythronate <=> 2-Oxo-3-hydroxy-4-phosphobutanoate. Reaction R04210. No gene is listed for this step.
Step 3: 2-Oxo-3-hydroxy-4-phosphobutanoate <=> O-Phospho-4-hydroxy-L-threonine. O-Phospho-4-hydroxy-L-threonine + 2-Oxoglutarate <=> 2-Oxo-3-hydroxy-4-phosphobutanoate + L-Glutamate (R05085, EC 2.6.1.52). Catalysed by phosphoserine aminotransferase: serC (LQ772_06510).
Step 4: O-Phospho-4-hydroxy-L-threonine <=> 2-Amino-3-oxo-4-phosphonooxybutyrate. O-Phospho-4-hydroxy-L-threonine + NAD+ <=> 2-Amino-3-oxo-4-phosphonooxybutyrate + NADH + H+ (R05681, EC 1.1.1.262). Catalysed by 4-hydroxythreonine-4-phosphate dehydrogenase: pdxA (LQ772_02150).
Step 5: 2-Amino-3-oxo-4-phosphonooxybutyrate <=> 3-Amino-2-oxopropyl phosphate. 2-Amino-3-oxo-4-phosphonooxybutyrate <=> 3-Amino-2-oxopropyl phosphate + CO2 (R07406, EC 1.1.1.262). Catalysed by 4-hydroxythreonine-4-phosphate dehydrogenase: pdxA.
Step 6: 3-Amino-2-oxopropyl phosphate <=> Pyridoxine phosphate. 3-Amino-2-oxopropyl phosphate + 1-Deoxy-D-xylulose 5-phosphate <=> Pyridoxine phosphate + Orthophosphate + 2 H2O (R05838, EC 2.6.99.2). Catalysed by pyridoxine 5-phosphate synthase: LQ772_16795.
Step 7: Pyridoxine phosphate <=> Pyridoxal phosphate. Pyridoxine phosphate + Oxygen <=> Hydrogen peroxide + Pyridoxal phosphate (R00278, EC 1.4.3.5). Catalysed by pyridoxamine 5'-phosphate oxidase: pdxH (LQ772_04200).

Reaction sequence 62 (genes listed for only part of it)
Step 1: L-Valine <=> 3-Methyl-2-oxobutanoic acid. L-Valine + 2-Oxoglutarate <=> 3-Methyl-2-oxobutanoic acid + L-Glutamate (R01214, EC 2.6.1.42). Catalysed by branched-chain amino acid aminotransferase: LQ772_01880.
Step 2: 3-Methyl-2-oxobutanoic acid <=> 2-Dehydropantoate. 5,10-Methylenetetrahydrofolate + 3-Methyl-2-oxobutanoic acid + H2O <=> Tetrahydrofolate + 2-Dehydropantoate (R01226, EC 2.1.2.11). Catalysed by 3-methyl-2-oxobutanoate hydroxymethyltransferase: panB (LQ772_06010).
Step 3: 2-Dehydropantoate <=> (R)-Pantoate. Reaction R02472. No gene is listed for this step.
Step 4: New starting compound: L-Aspartate <=> beta-Alanine. L-Aspartate <=> beta-Alanine + CO2 (R00489, EC 4.1.1.11). Catalysed by aspartate 1-decarboxylase: LQ772_10475.
Step 5: (R)-Pantoate + beta-Alanine <=> Pantothenate. ATP + (R)-Pantoate + beta-Alanine <=> AMP + Diphosphate + Pantothenate (R02473, EC 6.3.2.1). Catalysed by pantoate--beta-alanine ligase: panC (LQ772_06015).

Reaction sequence 63 (genes listed for only part of it)
Step 1: D-Glucose 1-phosphate <=> ADP-glucose. Reaction R00948. No gene is listed for this step.
Step 2: ADP-glucose <=> Amylose. Reaction R02421. No gene is listed for this step.
Step 3: Amylose <=> Starch (R02110, EC 2.4.1.18). Catalysed by 1,4-alpha-glucan branching enzyme: glgB (LQ772_08605).
Step 4: Starch <=> Maltodextrin. Starch + n H2O <=> (n+1) Maltodextrin (R11261, EC 3.2.1.68). Catalysed by isoamylase: glgX (LQ772_08600).
Step 5: Maltodextrin <=> 1-alpha-D-[(1->4)-alpha-D-Glucosyl](n-1)-alpha-D-glucopyranoside (R01824, EC 5.4.99.15). Catalysed by (1->4)-alpha-D-glucan 1-alpha-D-glucosylmutase: treY (LQ772_08585).
Step 6: 1-alpha-D-[(1->4)-alpha-D-Glucosyl](n-1)-alpha-D-glucopyranoside <=> alpha,alpha-Trehalose. 1-alpha-D-[(1->4)-alpha-D-Glucosyl](n-1)-alpha-D-glucopyranoside + H2O <=> alpha,alpha-Trehalose + Maltodextrin (R11256, EC 3.2.1.141). Catalysed by maltooligosyltrehalose trehalohydrolase: treZ (LQ772_08595).

Reaction sequence 64 (genes listed for only part of it)
Step 1: AMP <=> IMP. Reaction R00181. No gene is listed for this step.
Step 2: IMP <=> Inosine. IMP + H2O <=> Inosine + Orthophosphate (R01126, EC 3.1.3.5). Catalysed by 5'-nucleotidase: LQ772_10225; 5'/3'-nucleotidase: surE (LQ772_07395).
Step 3: From the substrate of step 1: AMP <=> Adenosine. AMP + H2O <=> Adenosine + Orthophosphate (R00183, EC 3.1.3.5). Catalysed by 5'-nucleotidase: LQ772_10225; 5'/3'-nucleotidase: surE.
Step 4: Adenosine <=> Inosine. Adenosine + H2O <=> Inosine + Ammonia (R01560, EC 3.5.4.4). Catalysed by purine-nucleoside/S-methyl-5'-thioadenosine phosphorylase / adenosine deaminase: pgeF.
Step 5: Inosine <=> Hypoxanthine. Inosine + Orthophosphate <=> Hypoxanthine + alpha-D-Ribose 1-phosphate (R01863, EC 2.4.2.1). Catalysed by purine-nucleoside/S-methyl-5'-thioadenosine phosphorylase / adenosine deaminase: pgeF.
Step 6: Hypoxanthine <=> Xanthine. Reaction R01768 or R01769. No gene is listed for this step.
Step 7: Xanthine <=> Urate. Reaction R02103 or R02107. No gene is listed for this step.

Reaction sequence 65 (genes listed for only part of it)
Step 1: Tetrahydrofolate <=> 5,10-Methylenetetrahydrofolate. 5,10-Methylenetetrahydrofolate + Glycine + H2O <=> Tetrahydrofolate + L-Serine (R00945, EC 2.1.2.1). Catalysed by glycine hydroxymethyltransferase: LQ772_13000.
Step 2: 5,10-Methylenetetrahydrofolate <=> 5,10-Methenyltetrahydrofolate. 5,10-Methylenetetrahydrofolate + NADP+ <=> 5,10-Methenyltetrahydrofolate + NADPH (R01220, EC 1.5.1.5). Catalysed by methylenetetrahydrofolate dehydrogenase (NADP+) / methenyltetrahydrofolate cyclohydrolase: folD (LQ772_08645).
Step 3: 5,10-Methenyltetrahydrofolate <=> 10-Formyltetrahydrofolate. 5,10-Methenyltetrahydrofolate + H2O <=> 10-Formyltetrahydrofolate + H+ (R01655, EC 3.5.4.9). Catalysed by methylenetetrahydrofolate dehydrogenase (NADP+) / methenyltetrahydrofolate cyclohydrolase: folD.
Step 4: 10-Formyltetrahydrofolate <=> Tetrahydrofolate. Reaction R00943. No gene is listed for this step.

Reaction sequence 66 (genes listed for only part of it)
Step 1: 3-Phospho-D-glycerate <=> 3-Phosphonooxypyruvate. 3-Phospho-D-glycerate + NAD+ <=> 3-Phosphonooxypyruvate + NADH + H+ (R01513, EC 1.1.1.95). Catalysed by D-3-phosphoglycerate dehydrogenase / 2-oxoglutarate reductase: serA (LQ772_11835).
Step 2: 3-Phosphonooxypyruvate <=> O-Phospho-L-serine. O-Phospho-L-serine + 2-Oxoglutarate <=> 3-Phosphonooxypyruvate + L-Glutamate (R04173, EC 2.6.1.52). Catalysed by phosphoserine aminotransferase: serC.
Step 3: O-Phospho-L-serine <=> L-Serine. Reaction R00582. No gene is listed for this step.

Reaction sequence 67 (genes listed for only part of it)
Step 1: Dimethylallyl diphosphate + Isopentenyl diphosphate <=> Geranyl diphosphate. Dimethylallyl diphosphate + Isopentenyl diphosphate <=> Diphosphate + Geranyl diphosphate (R01658, EC 2.5.1.1). Catalysed by farnesyl diphosphate synthase: LQ772_12805.
Step 2: Geranyl diphosphate + Isopentenyl diphosphate <=> trans,trans-Farnesyl diphosphate. Geranyl diphosphate + Isopentenyl diphosphate <=> Diphosphate + trans,trans-Farnesyl diphosphate (R02003, EC 2.5.1.10). Catalysed by farnesyl diphosphate synthase: LQ772_12805.
Step 3: trans,trans-Farnesyl diphosphate + Isopentenyl diphosphate <=> Geranylgeranyl diphosphate. Reaction R02061. No gene is listed for this step.

Reaction sequence 68 (genes listed for only part of it)
Step 1: GMP <=> Guanosine. GMP + H2O <=> Guanosine + Orthophosphate (R01227, EC 3.1.3.5). Catalysed by 5'-nucleotidase: LQ772_10225; 5'/3'-nucleotidase: surE.
Step 2: Guanosine <=> Guanine. Guanosine + Orthophosphate <=> Guanine + alpha-D-Ribose 1-phosphate (R02147, EC 2.4.2.1). Catalysed by purine-nucleoside/S-methyl-5'-thioadenosine phosphorylase / adenosine deaminase: pgeF.
Step 3: Guanine <=> Xanthine. Reaction R01676. No gene is listed for this step.
Step 4: Xanthine <=> Urate. Reaction R02103 or R02107. No gene is listed for this step.

Reaction sequence 69 (genes listed for only part of it)
Step 1: UDP-N-acetyl-alpha-D-glucosamine <=> UDP-N-acetyl-2-amino-2-deoxy-D-glucuronate. UDP-N-acetyl-alpha-D-glucosamine + 2 NAD+ + H2O <=> UDP-N-acetyl-2-amino-2-deoxy-D-glucuronate + 2 NADH + 2 H+ (R00421, EC 1.1.1.136). Catalysed by UDP-N-acetyl-D-glucosamine/UDP-N-acetyl-D-galactosamine dehydrogenase: LQ772_11230.
Step 2: UDP-N-acetyl-2-amino-2-deoxy-D-glucuronate <=> UDP-N-acetyl-D-galactosaminuronic acid. Reaction R08706. No gene is listed for this step.
Step 3: From the substrate of step 1: UDP-N-acetyl-alpha-D-glucosamine <=> UDP-N-acetyl-D-galactosamine. Reaction R00418. No gene is listed for this step.
Step 4: UDP-N-acetyl-D-galactosamine <=> UDP-N-acetyl-D-galactosaminuronic acid. UDP-N-acetyl-D-galactosamine + 2 NAD+ + H2O <=> UDP-N-acetyl-D-galactosaminuronic acid + 2 NADH + 2 H+ (R06894, EC 1.1.1.-). Catalysed by UDP-N-acetyl-D-glucosamine/UDP-N-acetyl-D-galactosamine dehydrogenase: LQ772_11230.

Further reactions
* 3-Oxopropanoate <=> 3-Hydroxypropanoate. 3-Hydroxypropanoate + NADP+ <=> 3-Oxopropanoate + NADPH + H+ (R09289, EC 1.1.1.-). Catalysed by 3-hydroxypropanoate dehydrogenase: LQ772_14600.
* 3-Hydroxypropionyl-CoA <=> Propenoyl-CoA. 3-Hydroxypropionyl-CoA <=> Propenoyl-CoA + H2O (R03045, EC 4.2.1.17). Catalysed by 3-hydroxyacyl-CoA dehydrogenase / enoyl-CoA hydratase / 3-hydroxybutyryl-CoA epimerase: LQ772_09140.
* Propenoyl-CoA <=> Propanoyl-CoA. Propanoyl-CoA + NADP+ <=> Propenoyl-CoA + NADPH + H+ (R00919, EC 1.3.1.-). Catalysed by acrylyl-CoA reductase (NADPH): LQ772_09810.
* 2-Hydroxymuconate semialdehyde <=> 2-Hydroxymuconate. 2-Hydroxymuconate semialdehyde + NAD+ + H2O <=> 2-Hydroxymuconate + NADH + H+ (R02762, EC 1.2.1.85). Catalysed by aminomuconate-semialdehyde/2-hydroxymuconate-6-semialdehyde dehydrogenase: LQ772_10970.
* 2-Hydroxymuconate <=> gamma-Oxalocrotonate (R03966, EC 5.3.2.6). Catalysed by 4-oxalocrotonate tautomerase: LQ772_15955.
* 2-Hydroxy-5-methyl-cis,cis-muconic semialdehyde <=> 2-Hydroxy-5-methyl-cis,cis-muconate. 2-Hydroxy-5-methyl-cis,cis-muconic semialdehyde + NAD+ + H2O <=> 2-Hydroxy-5-methyl-cis,cis-muconate + NADH + H+ (R05353, EC 1.2.1.85). Catalysed by aminomuconate-semialdehyde/2-hydroxymuconate-6-semialdehyde dehydrogenase: LQ772_10970.
* 2-Hydroxy-5-methyl-cis,cis-muconate <=> 2-Oxo-5-methyl-cis-muconate (R05389, EC 5.3.2.6). Catalysed by 4-oxalocrotonate tautomerase: LQ772_15955.
* 3-Oxo-OPC8-CoA <=> OPC6-CoA. OPC6-CoA + Acetyl-CoA <=> CoA + 3-Oxo-OPC8-CoA (R07891, EC 2.3.1.16). Catalysed by acetyl-CoA acyltransferase: LQ772_08700.
* 3-Oxo-OPC6-CoA <=> OPC4-CoA. OPC4-CoA + Acetyl-CoA <=> CoA + 3-Oxo-OPC6-CoA (R07895, EC 2.3.1.16). Catalysed by acetyl-CoA acyltransferase: LQ772_08700.
* 3-Oxo-OPC4-CoA <=> (+)-7-Isojasmonic acid CoA. (+)-7-Isojasmonic acid CoA + Acetyl-CoA <=> CoA + 3-Oxo-OPC4-CoA (R07899, EC 2.3.1.16). Catalysed by acetyl-CoA acyltransferase: LQ772_08700.
* Acetoacetyl-CoA <=> (R)-3-Hydroxybutanoyl-CoA. (R)-3-Hydroxybutanoyl-CoA + NADP+ <=> Acetoacetyl-CoA + NADPH + H+ (R01977, EC 1.1.1.36). Catalysed by acetoacetyl-CoA reductase: phbB (LQ772_12150).
* D-Erythrose 4-phosphate + Glycerone phosphate <=> Sedoheptulose 1,7-bisphosphate. Sedoheptulose 1,7-bisphosphate <=> Glycerone phosphate + D-Erythrose 4-phosphate (R01829, EC 4.1.2.13). Catalysed by fructose-bisphosphate aldolase, class I: LQ772_13680.
* (S)-3-Methyl-2-oxopentanoic acid <=> L-Isoleucine. L-Isoleucine + 2-Oxoglutarate <=> (S)-3-Methyl-2-oxopentanoic acid + L-Glutamate (R02199, EC 2.6.1.42). Catalysed by branched-chain amino acid aminotransferase: LQ772_01880.
* Glutaryl-CoA <=> Crotonoyl-CoA. Glutaryl-CoA + Electron-transferring flavoprotein <=> Crotonoyl-CoA + Reduced electron-transferring flavoprotein + CO2 (R02488, EC 1.3.8.6). Catalysed by glutaryl-CoA dehydrogenase: LQ772_10210.
* 1,4-Dihydroxy-2-naphthoyl-CoA <=> 1,4-Dihydroxy-2-naphthoate. 1,4-Dihydroxy-2-naphthoyl-CoA + H2O <=> 1,4-Dihydroxy-2-naphthoate + CoA (R07262, EC 3.1.2.28). Catalysed by 1,4-dihydroxy-2-naphthoyl-CoA hydrolase: LQ772_14955.
* L-Lysine <=> D-Lysine (R00460, EC 5.1.1.10). Catalysed by amino-acid racemase: LQ772_05010.
* L-2-Aminoadipate 6-semialdehyde <=> L-2-Aminoadipate (R13037). Catalysed by L-aminoadipate-semialdehyde dehydrogenase: LQ772_07655.
* Hydroxypyruvate <=> D-Glycerate. D-Glycerate + NAD+ <=> Hydroxypyruvate + NADH + H+ (R01388, EC 1.1.1.81). Catalysed by glyoxylate/hydroxypyruvate/2-ketogluconate reductase: LQ772_06110.
* 2-Phosphoglycolate <=> Glycolate. 2-Phosphoglycolate + H2O <=> Glycolate + Orthophosphate (R01334, EC 3.1.3.18). Catalysed by phosphoglycolate phosphatase: LQ772_02965, LQ772_13665.
* Glycolate + Oxygen <=> Glyoxylate + Hydrogen peroxide (R00475, EC 1.1.3.15). Catalysed by glycolate dehydrogenase iron-sulfur subunit: LQ772_01340.
* Hydroxypyruvate <=> D-Glycerate. D-Glycerate + NADP+ <=> Hydroxypyruvate + NADPH + H+ (R01392, EC 1.1.1.79, 1.1.1.81). Catalysed by glyoxylate/hydroxypyruvate/2-ketogluconate reductase: LQ772_06110.
* D-Glycerate <=> 3-Phospho-D-glycerate. ATP + D-Glycerate <=> ADP + 3-Phospho-D-glycerate (R01514, EC 2.7.1.31). Catalysed by D-glycerate 3-kinase: LQ772_04195.
* 4-Amino-5-hydroxymethyl-2-methylpyrimidine diphosphate + 2-(2-Carboxy-4-methylthiazol-5-yl)ethyl phosphate <=> Thiamin monophosphate. 4-Amino-5-hydroxymethyl-2-methylpyrimidine diphosphate + 2-(2-Carboxy-4-methylthiazol-5-yl)ethyl phosphate <=> Thiamin monophosphate + Diphosphate + CO2 (R10712, EC 2.5.1.3). Catalysed by thiamine-phosphate pyrophosphorylase: thiE (LQ772_14405).
* Thiamin monophosphate <=> Thiamin diphosphate. ATP + Thiamin monophosphate <=> ADP + Thiamin diphosphate (R00617, EC 2.7.4.16). Catalysed by thiamine-monophosphate kinase: thiL (LQ772_12945).
* Demethylmenaquinol <=> Menaquinol. Demethylmenaquinol + S-Adenosyl-L-methionine <=> Menaquinol + S-Adenosyl-L-homocysteine (R09736, EC 2.1.1.163). Catalysed by demethylmenaquinone methyltransferase / 2-methoxy-6-polyprenyl-1,4-benzoquinol methylase: ubiE.
* Cob(II)yrinate a,c diamide <=> Adenosyl cobyrinate a,c diamide. 2 ATP + 2 Cob(II)yrinate a,c diamide + [Reduced NADPH---hemoprotein reductase] <=> 2 Triphosphate + 2 Adenosyl cobyrinate a,c diamide + [Oxidized NADPH---hemoprotein reductase] (R12184, EC 2.5.1.17). Catalysed by cob(I)alamin adenosyltransferase: LQ772_02170.
* trans-Cinnamate <=> cis-3-(3-Carboxyethenyl)-3,5-cyclohexadiene-1,2-diol. trans-Cinnamate + Oxygen + NADH + H+ <=> cis-3-(3-Carboxyethenyl)-3,5-cyclohexadiene-1,2-diol + NAD+ (R06783, EC 1.14.12.19). Catalysed by 3-phenylpropionate/trans-cinnamate dioxygenase ferredoxin reductase component: LQ772_14995; 3-phenylpropionate/trans-cinnamate dioxygenase ferredoxin component: LQ772_11185.
* 5-Carboxy-2-pentenoyl-CoA <=> (3S)-3-Hydroxyadipyl-CoA. 5-Carboxy-2-pentenoyl-CoA + H2O <=> (3S)-3-Hydroxyadipyl-CoA (R06942, EC 4.2.1.17). Catalysed by 3-hydroxyacyl-CoA dehydrogenase / enoyl-CoA hydratase / 3-hydroxybutyryl-CoA epimerase: LQ772_09140.
* (3S)-3-Hydroxyadipyl-CoA <=> 3-Oxoadipyl-CoA. (3S)-3-Hydroxyadipyl-CoA + NAD+ <=> 3-Oxoadipyl-CoA + NADH + H+ (R06941, EC 1.1.1.35). Catalysed by 3-hydroxyacyl-CoA dehydrogenase / enoyl-CoA hydratase / 3-hydroxybutyryl-CoA epimerase: LQ772_09140.
* 3-Oxoadipyl-CoA <=> Succinyl-CoA. Succinyl-CoA + Acetyl-CoA <=> CoA + 3-Oxoadipyl-CoA (R00829, EC 2.3.1.16). Catalysed by acetyl-CoA acyltransferase: LQ772_08700.
* Coproporphyrin III <=> Fe-coproporphyrin III. Fe-coproporphyrin III + 2 H+ <=> Coproporphyrin III + Fe2+ (R11329, EC 4.99.1.9). Catalysed by protoporphyrin/coproporphyrin ferrochelatase: hemH.
* Oxaloacetate <=> L-Aspartate. L-Aspartate + 2-Oxoglutarate <=> Oxaloacetate + L-Glutamate (R00355, EC 2.6.1.1). Catalysed by aspartate aminotransferase: LQ772_10750.
* Pyruvate <=> L-Alanine. L-Alanine + 2-Oxoglutarate <=> Pyruvate + L-Glutamate (R00258, EC 2.6.1.2). Catalysed by alanine-synthesizing transaminase: LQ772_00850.

This pathway is Metabolic pathways - Frateuria edaphi.
KEGG pathway fed01100
